Water-water cycle in an organism or community that the file does not name (part 106 of 206)
Subsystem of Model Exported from COBRA Toolbox (emilpaulitz/PCM), a genome-scale metabolic model of an organism or community that the file does not name. It holds 4779 reactions and 70 genes.

2450. photosystem II, EC 1.10.3.9
   2 H2O, water [chloroplast] + 4 H+, proton [chloroplast] + 4 Photon [chloroplast] + 2 Plastoquinone-9 [chloroplast] + 0.00847227 prot_G00024 [chloroplast] + 0.00585607 prot_G00137 [chloroplast] + 0.00852701 prot_G00232 [chloroplast] + 0.0043989 prot_G00284 [chloroplast] + 0.00411388 prot_G00503 [chloroplast] + 0.00354605 prot_G00579 [chloroplast] + 0.0105973 prot_G00800 [chloroplast] + 0.00334461 prot_G00816 [chloroplast] + 0.00721216 prot_G01079 [chloroplast] + 0.0118793 prot_G01575 [chloroplast] + 0.0266649 prot_G01696 [chloroplast] + 0.0170967 prot_G01717 [chloroplast] + 0.0033811 prot_G01740 [chloroplast] + 0.0144323 prot_P56761 [chloroplast] + 0.00342562 prot_P56779 [chloroplast] + 0.00150243 prot_P56781 [chloroplast] + 0.0025454 prot_P56782 [chloroplast] + 0.00239724 prot_P56790 [chloroplast] + 0.00163125 prot_P60129 [chloroplast] + 0.00139477 prot_P61839 [chloroplast] + 0.00161446 prot_P62095 [chloroplast] + 0.00152104 prot_P62100 [chloroplast] + 0.00138054 prot_P62109 [chloroplast] + 0.00172321 prot_P62113 [chloroplast] => O2, oxygen [chloroplast] + 4 H+, proton [thylakoidLumen] + 2 Plastoquinol-9 [chloroplast]
   Genes: ATTanz_1_CG10110 and ATTanz_1_CG10590 and ATTanz_1_CG11150 and ATTanz_1_CG11160 and ATTanz_1_1G15490 and ATTanz_1_1G42390 and ATTanz_1_1G59910 and ATTanz_1_1G70640 and ATTanz_1_2G14190 and ATTanz_1_2G29960 and ATTanz_1_3G30260 and ATTanz_1_3G46540 and ATTanz_1_4G28350 and AtCg00070 and AtCg00080 and AtCg00220 and AtCg00270 and AtCg00300 and AtCg00550 and AtCg00560 and AtCg00570 and AtCg00580 and AtCg00690 and AtCg00700

2451. photosystem II, EC 1.10.3.9
   2 H2O, water [chloroplast] + 4 H+, proton [chloroplast] + 4 Photon [chloroplast] + 2 Plastoquinone-9 [chloroplast] + 0.00847227 prot_G00024 [chloroplast] + 0.00585607 prot_G00137 [chloroplast] + 0.00852701 prot_G00232 [chloroplast] + 0.0043989 prot_G00284 [chloroplast] + 0.00411388 prot_G00503 [chloroplast] + 0.00354605 prot_G00579 [chloroplast] + 0.0105973 prot_G00800 [chloroplast] + 0.00334461 prot_G00816 [chloroplast] + 0.00721216 prot_G01079 [chloroplast] + 0.0266649 prot_G01619 [chloroplast] + 0.0118793 prot_G01706 [chloroplast] + 0.0170967 prot_G01717 [chloroplast] + 0.0033811 prot_G01740 [chloroplast] + 0.0144323 prot_P56761 [chloroplast] + 0.00342562 prot_P56779 [chloroplast] + 0.00150243 prot_P56781 [chloroplast] + 0.0025454 prot_P56782 [chloroplast] + 0.00239724 prot_P56790 [chloroplast] + 0.00163125 prot_P60129 [chloroplast] + 0.00139477 prot_P61839 [chloroplast] + 0.00161446 prot_P62095 [chloroplast] + 0.00152104 prot_P62100 [chloroplast] + 0.00138054 prot_P62109 [chloroplast] + 0.00172321 prot_P62113 [chloroplast] => O2, oxygen [chloroplast] + 4 H+, proton [thylakoidLumen] + 2 Plastoquinol-9 [chloroplast]
   Genes: ATTanz_1_CG10190 and ATTanz_1_CG10500 and ATTanz_1_CG11150 and ATTanz_1_CG11160 and ATTanz_1_1G15490 and ATTanz_1_1G42390 and ATTanz_1_1G59910 and ATTanz_1_1G70640 and ATTanz_1_2G14190 and ATTanz_1_2G29960 and ATTanz_1_3G30260 and ATTanz_1_3G46540 and ATTanz_1_4G28350 and AtCg00070 and AtCg00080 and AtCg00220 and AtCg00270 and AtCg00300 and AtCg00550 and AtCg00560 and AtCg00570 and AtCg00580 and AtCg00690 and AtCg00700

2452. photosystem II, EC 1.10.3.9
   2 H2O, water [chloroplast] + 4 H+, proton [chloroplast] + 4 Photon [chloroplast] + 2 Plastoquinone-9 [chloroplast] + 0.00847227 prot_G00024 [chloroplast] + 0.00585607 prot_G00137 [chloroplast] + 0.00852701 prot_G00232 [chloroplast] + 0.0043989 prot_G00284 [chloroplast] + 0.00411388 prot_G00503 [chloroplast] + 0.00354605 prot_G00579 [chloroplast] + 0.0105973 prot_G00800 [chloroplast] + 0.00334461 prot_G00816 [chloroplast] + 0.00721216 prot_G01079 [chloroplast] + 0.0118793 prot_G01575 [chloroplast] + 0.0162694 prot_G01576 [chloroplast] + 0.0033811 prot_G01684 [chloroplast] + 0.0266649 prot_G01696 [chloroplast] + 0.0144323 prot_P56761 [chloroplast] + 0.00342562 prot_P56779 [chloroplast] + 0.00150243 prot_P56781 [chloroplast] + 0.0025454 prot_P56782 [chloroplast] + 0.00239724 prot_P56790 [chloroplast] + 0.00163125 prot_P60129 [chloroplast] + 0.00139477 prot_P61839 [chloroplast] + 0.00161446 prot_P62095 [chloroplast] + 0.00152104 prot_P62100 [chloroplast] + 0.00138054 prot_P62109 [chloroplast] + 0.00172321 prot_P62113 [chloroplast] => O2, oxygen [chloroplast] + 4 H+, proton [thylakoidLumen] + 2 Plastoquinol-9 [chloroplast]
   Genes: ATTanz_1_CG10110 and ATTanz_1_CG10590 and ATTanz_1_CG10730 and ATTanz_1_CG11570 and ATTanz_1_1G15490 and ATTanz_1_1G42390 and ATTanz_1_1G59910 and ATTanz_1_1G70640 and ATTanz_1_2G14190 and ATTanz_1_2G29960 and ATTanz_1_3G30260 and ATTanz_1_3G46540 and ATTanz_1_4G28350 and AtCg00070 and AtCg00080 and AtCg00220 and AtCg00270 and AtCg00300 and AtCg00550 and AtCg00560 and AtCg00570 and AtCg00580 and AtCg00690 and AtCg00700

2453. photosystem II, EC 1.10.3.9
   2 H2O, water [chloroplast] + 4 H+, proton [chloroplast] + 4 Photon [chloroplast] + 2 Plastoquinone-9 [chloroplast] + 0.00847227 prot_G00024 [chloroplast] + 0.00585607 prot_G00137 [chloroplast] + 0.00852701 prot_G00232 [chloroplast] + 0.0043989 prot_G00284 [chloroplast] + 0.00411388 prot_G00503 [chloroplast] + 0.00354605 prot_G00579 [chloroplast] + 0.0105973 prot_G00800 [chloroplast] + 0.00334461 prot_G00816 [chloroplast] + 0.00721216 prot_G01079 [chloroplast] + 0.0118793 prot_G01575 [chloroplast] + 0.0266649 prot_G01619 [chloroplast] + 0.0033811 prot_G01636 [chloroplast] + 0.0167511 prot_G01767 [chloroplast] + 0.0144323 prot_P56761 [chloroplast] + 0.00342562 prot_P56779 [chloroplast] + 0.00150243 prot_P56781 [chloroplast] + 0.0025454 prot_P56782 [chloroplast] + 0.00239724 prot_P56790 [chloroplast] + 0.00163125 prot_P60129 [chloroplast] + 0.00139477 prot_P61839 [chloroplast] + 0.00161446 prot_P62095 [chloroplast] + 0.00152104 prot_P62100 [chloroplast] + 0.00138054 prot_P62109 [chloroplast] + 0.00172321 prot_P62113 [chloroplast] => O2, oxygen [chloroplast] + 4 H+, proton [thylakoidLumen] + 2 Plastoquinol-9 [chloroplast]
   Genes: ATTanz_1_CG10110 and ATTanz_1_CG10500 and ATTanz_1_CG11040 and ATTanz_1_CG11350 and ATTanz_1_1G15490 and ATTanz_1_1G42390 and ATTanz_1_1G59910 and ATTanz_1_1G70640 and ATTanz_1_2G14190 and ATTanz_1_2G29960 and ATTanz_1_3G30260 and ATTanz_1_3G46540 and ATTanz_1_4G28350 and AtCg00070 and AtCg00080 and AtCg00220 and AtCg00270 and AtCg00300 and AtCg00550 and AtCg00560 and AtCg00570 and AtCg00580 and AtCg00690 and AtCg00700

2454. photosystem II, EC 1.10.3.9
   2 H2O, water [chloroplast] + 4 H+, proton [chloroplast] + 4 Photon [chloroplast] + 2 Plastoquinone-9 [chloroplast] + 0.00847227 prot_G00024 [chloroplast] + 0.00585607 prot_G00137 [chloroplast] + 0.00852701 prot_G00232 [chloroplast] + 0.0043989 prot_G00284 [chloroplast] + 0.00411388 prot_G00503 [chloroplast] + 0.00354605 prot_G00579 [chloroplast] + 0.0105973 prot_G00800 [chloroplast] + 0.00334461 prot_G00816 [chloroplast] + 0.00721216 prot_G01079 [chloroplast] + 0.0118793 prot_G01575 [chloroplast] + 0.0170967 prot_G01601 [chloroplast] + 0.0266649 prot_G01619 [chloroplast] + 0.0033811 prot_G01765 [chloroplast] + 0.0144323 prot_P56761 [chloroplast] + 0.00342562 prot_P56779 [chloroplast] + 0.00150243 prot_P56781 [chloroplast] + 0.0025454 prot_P56782 [chloroplast] + 0.00239724 prot_P56790 [chloroplast] + 0.00163125 prot_P60129 [chloroplast] + 0.00139477 prot_P61839 [chloroplast] + 0.00161446 prot_P62095 [chloroplast] + 0.00152104 prot_P62100 [chloroplast] + 0.00138054 prot_P62109 [chloroplast] + 0.00172321 prot_P62113 [chloroplast] => O2, oxygen [chloroplast] + 4 H+, proton [thylakoidLumen] + 2 Plastoquinol-9 [chloroplast]
   Genes: ATTanz_1_CG10110 and ATTanz_1_CG10500 and ATTanz_1_CG11030 and ATTanz_1_CG11360 and ATTanz_1_1G15490 and ATTanz_1_1G42390 and ATTanz_1_1G59910 and ATTanz_1_1G70640 and ATTanz_1_2G14190 and ATTanz_1_2G29960 and ATTanz_1_3G30260 and ATTanz_1_3G46540 and ATTanz_1_4G28350 and AtCg00070 and AtCg00080 and AtCg00220 and AtCg00270 and AtCg00300 and AtCg00550 and AtCg00560 and AtCg00570 and AtCg00580 and AtCg00690 and AtCg00700

2455. photosystem II, EC 1.10.3.9
   2 H2O, water [chloroplast] + 4 H+, proton [chloroplast] + 4 Photon [chloroplast] + 2 Plastoquinone-9 [chloroplast] + 0.00847227 prot_G00024 [chloroplast] + 0.00585607 prot_G00137 [chloroplast] + 0.00852701 prot_G00232 [chloroplast] + 0.0043989 prot_G00284 [chloroplast] + 0.00411388 prot_G00503 [chloroplast] + 0.00354605 prot_G00579 [chloroplast] + 0.0105973 prot_G00800 [chloroplast] + 0.00334461 prot_G00816 [chloroplast] + 0.00721216 prot_G01079 [chloroplast] + 0.0033811 prot_G01568 [chloroplast] + 0.0118793 prot_G01575 [chloroplast] + 0.0266649 prot_G01619 [chloroplast] + 0.0170967 prot_G01731 [chloroplast] + 0.0144323 prot_P56761 [chloroplast] + 0.00342562 prot_P56779 [chloroplast] + 0.00150243 prot_P56781 [chloroplast] + 0.0025454 prot_P56782 [chloroplast] + 0.00239724 prot_P56790 [chloroplast] + 0.00163125 prot_P60129 [chloroplast] + 0.00139477 prot_P61839 [chloroplast] + 0.00161446 prot_P62095 [chloroplast] + 0.00152104 prot_P62100 [chloroplast] + 0.00138054 prot_P62109 [chloroplast] + 0.00172321 prot_P62113 [chloroplast] => O2, oxygen [chloroplast] + 4 H+, proton [thylakoidLumen] + 2 Plastoquinol-9 [chloroplast]
   Genes: ATTanz_1_CG10110 and ATTanz_1_CG10500 and ATTanz_1_CG10940 and ATTanz_1_CG11450 and ATTanz_1_1G15490 and ATTanz_1_1G42390 and ATTanz_1_1G59910 and ATTanz_1_1G70640 and ATTanz_1_2G14190 and ATTanz_1_2G29960 and ATTanz_1_3G30260 and ATTanz_1_3G46540 and ATTanz_1_4G28350 and AtCg00070 and AtCg00080 and AtCg00220 and AtCg00270 and AtCg00300 and AtCg00550 and AtCg00560 and AtCg00570 and AtCg00580 and AtCg00690 and AtCg00700

2456. photosystem II, EC 1.10.3.9
   2 H2O, water [chloroplast] + 4 H+, proton [chloroplast] + 4 Photon [chloroplast] + 2 Plastoquinone-9 [chloroplast] + 0.00847227 prot_G00024 [chloroplast] + 0.00585607 prot_G00137 [chloroplast] + 0.00852701 prot_G00232 [chloroplast] + 0.0043989 prot_G00284 [chloroplast] + 0.00411388 prot_G00503 [chloroplast] + 0.00354605 prot_G00579 [chloroplast] + 0.0105973 prot_G00800 [chloroplast] + 0.00334461 prot_G00816 [chloroplast] + 0.00721216 prot_G01079 [chloroplast] + 0.0118793 prot_G01575 [chloroplast] + 0.0266649 prot_G01619 [chloroplast] + 0.0170967 prot_G01639 [chloroplast] + 0.0033811 prot_G01722 [chloroplast] + 0.0144323 prot_P56761 [chloroplast] + 0.00342562 prot_P56779 [chloroplast] + 0.00150243 prot_P56781 [chloroplast] + 0.0025454 prot_P56782 [chloroplast] + 0.00239724 prot_P56790 [chloroplast] + 0.00163125 prot_P60129 [chloroplast] + 0.00139477 prot_P61839 [chloroplast] + 0.00161446 prot_P62095 [chloroplast] + 0.00152104 prot_P62100 [chloroplast] + 0.00138054 prot_P62109 [chloroplast] + 0.00172321 prot_P62113 [chloroplast] => O2, oxygen [chloroplast] + 4 H+, proton [thylakoidLumen] + 2 Plastoquinol-9 [chloroplast]
   Genes: ATTanz_1_CG10110 and ATTanz_1_CG10500 and ATTanz_1_CG10930 and ATTanz_1_CG11460 and ATTanz_1_1G15490 and ATTanz_1_1G42390 and ATTanz_1_1G59910 and ATTanz_1_1G70640 and ATTanz_1_2G14190 and ATTanz_1_2G29960 and ATTanz_1_3G30260 and ATTanz_1_3G46540 and ATTanz_1_4G28350 and AtCg00070 and AtCg00080 and AtCg00220 and AtCg00270 and AtCg00300 and AtCg00550 and AtCg00560 and AtCg00570 and AtCg00580 and AtCg00690 and AtCg00700

2457. photosystem II, EC 1.10.3.9
   2 H2O, water [chloroplast] + 4 H+, proton [chloroplast] + 4 Photon [chloroplast] + 2 Plastoquinone-9 [chloroplast] + 0.00847227 prot_G00024 [chloroplast] + 0.00585607 prot_G00137 [chloroplast] + 0.00852701 prot_G00232 [chloroplast] + 0.0043989 prot_G00284 [chloroplast] + 0.00411388 prot_G00503 [chloroplast] + 0.00354605 prot_G00579 [chloroplast] + 0.00334461 prot_G00816 [chloroplast] + 0.00721216 prot_G01079 [chloroplast] + 0.0106338 prot_G01365 [chloroplast] + 0.0106965 prot_G01588 [chloroplast] + 0.0170967 prot_G01601 [chloroplast] + 0.0033811 prot_G01684 [chloroplast] + 0.0266649 prot_G01698 [chloroplast] + 0.0144323 prot_P56761 [chloroplast] + 0.00342562 prot_P56779 [chloroplast] + 0.00150243 prot_P56781 [chloroplast] + 0.0025454 prot_P56782 [chloroplast] + 0.00239724 prot_P56790 [chloroplast] + 0.00163125 prot_P60129 [chloroplast] + 0.00139477 prot_P61839 [chloroplast] + 0.00161446 prot_P62095 [chloroplast] + 0.00152104 prot_P62100 [chloroplast] + 0.00138054 prot_P62109 [chloroplast] + 0.00172321 prot_P62113 [chloroplast] => O2, oxygen [chloroplast] + 4 H+, proton [thylakoidLumen] + 2 Plastoquinol-9 [chloroplast]
   Genes: ATTanz_1_CG10360 and ATTanz_1_CG10540 and ATTanz_1_CG11030 and ATTanz_1_CG11570 and ATTanz_1_1G15490 and ATTanz_1_1G42390 and ATTanz_1_1G59910 and ATTanz_1_1G70640 and ATTanz_1_2G14190 and ATTanz_1_2G29960 and ATTanz_1_3G30260 and ATTanz_1_4G28350 and ATTanz_1_5G66040 and AtCg00070 and AtCg00080 and AtCg00220 and AtCg00270 and AtCg00300 and AtCg00550 and AtCg00560 and AtCg00570 and AtCg00580 and AtCg00690 and AtCg00700

2458. photosystem II, EC 1.10.3.9
   2 H2O, water [chloroplast] + 4 H+, proton [chloroplast] + 4 Photon [chloroplast] + 2 Plastoquinone-9 [chloroplast] + 0.00847227 prot_G00024 [chloroplast] + 0.00585607 prot_G00137 [chloroplast] + 0.00852701 prot_G00232 [chloroplast] + 0.0043989 prot_G00284 [chloroplast] + 0.00411388 prot_G00503 [chloroplast] + 0.00354605 prot_G00579 [chloroplast] + 0.0105973 prot_G00800 [chloroplast] + 0.00334461 prot_G00816 [chloroplast] + 0.00721216 prot_G01079 [chloroplast] + 0.0033811 prot_G01568 [chloroplast] + 0.0106965 prot_G01588 [chloroplast] + 0.0266649 prot_G01698 [chloroplast] + 0.0170967 prot_G01717 [chloroplast] + 0.0144323 prot_P56761 [chloroplast] + 0.00342562 prot_P56779 [chloroplast] + 0.00150243 prot_P56781 [chloroplast] + 0.0025454 prot_P56782 [chloroplast] + 0.00239724 prot_P56790 [chloroplast] + 0.00163125 prot_P60129 [chloroplast] + 0.00139477 prot_P61839 [chloroplast] + 0.00161446 prot_P62095 [chloroplast] + 0.00152104 prot_P62100 [chloroplast] + 0.00138054 prot_P62109 [chloroplast] + 0.00172321 prot_P62113 [chloroplast] => O2, oxygen [chloroplast] + 4 H+, proton [thylakoidLumen] + 2 Plastoquinol-9 [chloroplast]
   Genes: ATTanz_1_CG10360 and ATTanz_1_CG10540 and ATTanz_1_CG10940 and ATTanz_1_CG11150 and ATTanz_1_1G15490 and ATTanz_1_1G42390 and ATTanz_1_1G59910 and ATTanz_1_1G70640 and ATTanz_1_2G14190 and ATTanz_1_2G29960 and ATTanz_1_3G30260 and ATTanz_1_3G46540 and ATTanz_1_4G28350 and AtCg00070 and AtCg00080 and AtCg00220 and AtCg00270 and AtCg00300 and AtCg00550 and AtCg00560 and AtCg00570 and AtCg00580 and AtCg00690 and AtCg00700

2459. photosystem II, EC 1.10.3.9
   2 H2O, water [chloroplast] + 4 H+, proton [chloroplast] + 4 Photon [chloroplast] + 2 Plastoquinone-9 [chloroplast] + 0.00847227 prot_G00024 [chloroplast] + 0.00585607 prot_G00137 [chloroplast] + 0.00852701 prot_G00232 [chloroplast] + 0.0043989 prot_G00284 [chloroplast] + 0.00411388 prot_G00503 [chloroplast] + 0.00354605 prot_G00579 [chloroplast] + 0.0105973 prot_G00800 [chloroplast] + 0.00334461 prot_G00816 [chloroplast] + 0.00721216 prot_G01079 [chloroplast] + 0.0106965 prot_G01588 [chloroplast] + 0.0170967 prot_G01639 [chloroplast] + 0.0266649 prot_G01698 [chloroplast] + 0.0033811 prot_G01740 [chloroplast] + 0.0144323 prot_P56761 [chloroplast] + 0.00342562 prot_P56779 [chloroplast] + 0.00150243 prot_P56781 [chloroplast] + 0.0025454 prot_P56782 [chloroplast] + 0.00239724 prot_P56790 [chloroplast] + 0.00163125 prot_P60129 [chloroplast] + 0.00139477 prot_P61839 [chloroplast] + 0.00161446 prot_P62095 [chloroplast] + 0.00152104 prot_P62100 [chloroplast] + 0.00138054 prot_P62109 [chloroplast] + 0.00172321 prot_P62113 [chloroplast] => O2, oxygen [chloroplast] + 4 H+, proton [thylakoidLumen] + 2 Plastoquinol-9 [chloroplast]
   Genes: ATTanz_1_CG10360 and ATTanz_1_CG10540 and ATTanz_1_CG10930 and ATTanz_1_CG11160 and ATTanz_1_1G15490 and ATTanz_1_1G42390 and ATTanz_1_1G59910 and ATTanz_1_1G70640 and ATTanz_1_2G14190 and ATTanz_1_2G29960 and ATTanz_1_3G30260 and ATTanz_1_3G46540 and ATTanz_1_4G28350 and AtCg00070 and AtCg00080 and AtCg00220 and AtCg00270 and AtCg00300 and AtCg00550 and AtCg00560 and AtCg00570 and AtCg00580 and AtCg00690 and AtCg00700

2460. photosystem II, EC 1.10.3.9
   2 H2O, water [chloroplast] + 4 H+, proton [chloroplast] + 4 Photon [chloroplast] + 2 Plastoquinone-9 [chloroplast] + 0.00847227 prot_G00024 [chloroplast] + 0.00585607 prot_G00137 [chloroplast] + 0.00852701 prot_G00232 [chloroplast] + 0.0043989 prot_G00284 [chloroplast] + 0.00411388 prot_G00503 [chloroplast] + 0.00354605 prot_G00579 [chloroplast] + 0.0105973 prot_G00800 [chloroplast] + 0.00334461 prot_G00816 [chloroplast] + 0.00721216 prot_G01079 [chloroplast] + 0.0162694 prot_G01576 [chloroplast] + 0.0106965 prot_G01588 [chloroplast] + 0.0266649 prot_G01698 [chloroplast] + 0.0033811 prot_G01765 [chloroplast] + 0.0144323 prot_P56761 [chloroplast] + 0.00342562 prot_P56779 [chloroplast] + 0.00150243 prot_P56781 [chloroplast] + 0.0025454 prot_P56782 [chloroplast] + 0.00239724 prot_P56790 [chloroplast] + 0.00163125 prot_P60129 [chloroplast] + 0.00139477 prot_P61839 [chloroplast] + 0.00161446 prot_P62095 [chloroplast] + 0.00152104 prot_P62100 [chloroplast] + 0.00138054 prot_P62109 [chloroplast] + 0.00172321 prot_P62113 [chloroplast] => O2, oxygen [chloroplast] + 4 H+, proton [thylakoidLumen] + 2 Plastoquinol-9 [chloroplast]
   Genes: ATTanz_1_CG10360 and ATTanz_1_CG10540 and ATTanz_1_CG10730 and ATTanz_1_CG11360 and ATTanz_1_1G15490 and ATTanz_1_1G42390 and ATTanz_1_1G59910 and ATTanz_1_1G70640 and ATTanz_1_2G14190 and ATTanz_1_2G29960 and ATTanz_1_3G30260 and ATTanz_1_3G46540 and ATTanz_1_4G28350 and AtCg00070 and AtCg00080 and AtCg00220 and AtCg00270 and AtCg00300 and AtCg00550 and AtCg00560 and AtCg00570 and AtCg00580 and AtCg00690 and AtCg00700

2461. photosystem II, EC 1.10.3.9
   2 H2O, water [chloroplast] + 4 H+, proton [chloroplast] + 4 Photon [chloroplast] + 2 Plastoquinone-9 [chloroplast] + 0.00847227 prot_G00024 [chloroplast] + 0.00585607 prot_G00137 [chloroplast] + 0.00852701 prot_G00232 [chloroplast] + 0.0043989 prot_G00284 [chloroplast] + 0.00411388 prot_G00503 [chloroplast] + 0.00354605 prot_G00579 [chloroplast] + 0.0105973 prot_G00800 [chloroplast] + 0.00334461 prot_G00816 [chloroplast] + 0.00721216 prot_G01079 [chloroplast] + 0.0118793 prot_G01589 [chloroplast] + 0.0266649 prot_G01619 [chloroplast] + 0.0033811 prot_G01636 [chloroplast] + 0.0170967 prot_G01717 [chloroplast] + 0.0144323 prot_P56761 [chloroplast] + 0.00342562 prot_P56779 [chloroplast] + 0.00150243 prot_P56781 [chloroplast] + 0.0025454 prot_P56782 [chloroplast] + 0.00239724 prot_P56790 [chloroplast] + 0.00163125 prot_P60129 [chloroplast] + 0.00139477 prot_P61839 [chloroplast] + 0.00161446 prot_P62095 [chloroplast] + 0.00152104 prot_P62100 [chloroplast] + 0.00138054 prot_P62109 [chloroplast] + 0.00172321 prot_P62113 [chloroplast] => O2, oxygen [chloroplast] + 4 H+, proton [thylakoidLumen] + 2 Plastoquinol-9 [chloroplast]
   Genes: ATTanz_1_CG10300 and ATTanz_1_CG10500 and ATTanz_1_CG11040 and ATTanz_1_CG11150 and ATTanz_1_1G15490 and ATTanz_1_1G42390 and ATTanz_1_1G59910 and ATTanz_1_1G70640 and ATTanz_1_2G14190 and ATTanz_1_2G29960 and ATTanz_1_3G30260 and ATTanz_1_3G46540 and ATTanz_1_4G28350 and AtCg00070 and AtCg00080 and AtCg00220 and AtCg00270 and AtCg00300 and AtCg00550 and AtCg00560 and AtCg00570 and AtCg00580 and AtCg00690 and AtCg00700

2462. photosystem II, EC 1.10.3.9
   2 H2O, water [chloroplast] + 4 H+, proton [chloroplast] + 4 Photon [chloroplast] + 2 Plastoquinone-9 [chloroplast] + 0.00847227 prot_G00024 [chloroplast] + 0.00585607 prot_G00137 [chloroplast] + 0.00852701 prot_G00232 [chloroplast] + 0.0043989 prot_G00284 [chloroplast] + 0.00411388 prot_G00503 [chloroplast] + 0.00354605 prot_G00579 [chloroplast] + 0.0105973 prot_G00800 [chloroplast] + 0.00334461 prot_G00816 [chloroplast] + 0.00721216 prot_G01079 [chloroplast] + 0.0118793 prot_G01589 [chloroplast] + 0.0170967 prot_G01601 [chloroplast] + 0.0266649 prot_G01619 [chloroplast] + 0.0033811 prot_G01740 [chloroplast] + 0.0144323 prot_P56761 [chloroplast] + 0.00342562 prot_P56779 [chloroplast] + 0.00150243 prot_P56781 [chloroplast] + 0.0025454 prot_P56782 [chloroplast] + 0.00239724 prot_P56790 [chloroplast] + 0.00163125 prot_P60129 [chloroplast] + 0.00139477 prot_P61839 [chloroplast] + 0.00161446 prot_P62095 [chloroplast] + 0.00152104 prot_P62100 [chloroplast] + 0.00138054 prot_P62109 [chloroplast] + 0.00172321 prot_P62113 [chloroplast] => O2, oxygen [chloroplast] + 4 H+, proton [thylakoidLumen] + 2 Plastoquinol-9 [chloroplast]
   Genes: ATTanz_1_CG10300 and ATTanz_1_CG10500 and ATTanz_1_CG11030 and ATTanz_1_CG11160 and ATTanz_1_1G15490 and ATTanz_1_1G42390 and ATTanz_1_1G59910 and ATTanz_1_1G70640 and ATTanz_1_2G14190 and ATTanz_1_2G29960 and ATTanz_1_3G30260 and ATTanz_1_3G46540 and ATTanz_1_4G28350 and AtCg00070 and AtCg00080 and AtCg00220 and AtCg00270 and AtCg00300 and AtCg00550 and AtCg00560 and AtCg00570 and AtCg00580 and AtCg00690 and AtCg00700

2463. photosystem II, EC 1.10.3.9
   2 H2O, water [chloroplast] + 4 H+, proton [chloroplast] + 4 Photon [chloroplast] + 2 Plastoquinone-9 [chloroplast] + 0.00847227 prot_G00024 [chloroplast] + 0.00585607 prot_G00137 [chloroplast] + 0.00852701 prot_G00232 [chloroplast] + 0.0043989 prot_G00284 [chloroplast] + 0.00411388 prot_G00503 [chloroplast] + 0.00354605 prot_G00579 [chloroplast] + 0.0105973 prot_G00800 [chloroplast] + 0.00334461 prot_G00816 [chloroplast] + 0.00721216 prot_G01079 [chloroplast] + 0.0033811 prot_G01568 [chloroplast] + 0.0118793 prot_G01589 [chloroplast] + 0.0266649 prot_G01619 [chloroplast] + 0.0170967 prot_G01673 [chloroplast] + 0.0144323 prot_P56761 [chloroplast] + 0.00342562 prot_P56779 [chloroplast] + 0.00150243 prot_P56781 [chloroplast] + 0.0025454 prot_P56782 [chloroplast] + 0.00239724 prot_P56790 [chloroplast] + 0.00163125 prot_P60129 [chloroplast] + 0.00139477 prot_P61839 [chloroplast] + 0.00161446 prot_P62095 [chloroplast] + 0.00152104 prot_P62100 [chloroplast] + 0.00138054 prot_P62109 [chloroplast] + 0.00172321 prot_P62113 [chloroplast] => O2, oxygen [chloroplast] + 4 H+, proton [thylakoidLumen] + 2 Plastoquinol-9 [chloroplast]
   Genes: ATTanz_1_CG10300 and ATTanz_1_CG10500 and ATTanz_1_CG10940 and ATTanz_1_CG11250 and ATTanz_1_1G15490 and ATTanz_1_1G42390 and ATTanz_1_1G59910 and ATTanz_1_1G70640 and ATTanz_1_2G14190 and ATTanz_1_2G29960 and ATTanz_1_3G30260 and ATTanz_1_3G46540 and ATTanz_1_4G28350 and AtCg00070 and AtCg00080 and AtCg00220 and AtCg00270 and AtCg00300 and AtCg00550 and AtCg00560 and AtCg00570 and AtCg00580 and AtCg00690 and AtCg00700

2464. photosystem II, EC 1.10.3.9
   2 H2O, water [chloroplast] + 4 H+, proton [chloroplast] + 4 Photon [chloroplast] + 2 Plastoquinone-9 [chloroplast] + 0.00847227 prot_G00024 [chloroplast] + 0.00585607 prot_G00137 [chloroplast] + 0.00852701 prot_G00232 [chloroplast] + 0.0043989 prot_G00284 [chloroplast] + 0.00411388 prot_G00503 [chloroplast] + 0.00354605 prot_G00579 [chloroplast] + 0.0105973 prot_G00800 [chloroplast] + 0.00334461 prot_G00816 [chloroplast] + 0.00721216 prot_G01079 [chloroplast] + 0.0118793 prot_G01589 [chloroplast] + 0.0266649 prot_G01619 [chloroplast] + 0.0170967 prot_G01639 [chloroplast] + 0.0033811 prot_G01664 [chloroplast] + 0.0144323 prot_P56761 [chloroplast] + 0.00342562 prot_P56779 [chloroplast] + 0.00150243 prot_P56781 [chloroplast] + 0.0025454 prot_P56782 [chloroplast] + 0.00239724 prot_P56790 [chloroplast] + 0.00163125 prot_P60129 [chloroplast] + 0.00139477 prot_P61839 [chloroplast] + 0.00161446 prot_P62095 [chloroplast] + 0.00152104 prot_P62100 [chloroplast] + 0.00138054 prot_P62109 [chloroplast] + 0.00172321 prot_P62113 [chloroplast] => O2, oxygen [chloroplast] + 4 H+, proton [thylakoidLumen] + 2 Plastoquinol-9 [chloroplast]
   Genes: ATTanz_1_CG10300 and ATTanz_1_CG10500 and ATTanz_1_CG10930 and ATTanz_1_CG11260 and ATTanz_1_1G15490 and ATTanz_1_1G42390 and ATTanz_1_1G59910 and ATTanz_1_1G70640 and ATTanz_1_2G14190 and ATTanz_1_2G29960 and ATTanz_1_3G30260 and ATTanz_1_3G46540 and ATTanz_1_4G28350 and AtCg00070 and AtCg00080 and AtCg00220 and AtCg00270 and AtCg00300 and AtCg00550 and AtCg00560 and AtCg00570 and AtCg00580 and AtCg00690 and AtCg00700

2465. photosystem II, EC 1.10.3.9
   2 H2O, water [chloroplast] + 4 H+, proton [chloroplast] + 4 Photon [chloroplast] + 2 Plastoquinone-9 [chloroplast] + 0.00847227 prot_G00024 [chloroplast] + 0.00585607 prot_G00137 [chloroplast] + 0.00852701 prot_G00232 [chloroplast] + 0.0043989 prot_G00284 [chloroplast] + 0.00411388 prot_G00503 [chloroplast] + 0.00354605 prot_G00579 [chloroplast] + 0.0105973 prot_G00800 [chloroplast] + 0.00334461 prot_G00816 [chloroplast] + 0.00721216 prot_G01079 [chloroplast] + 0.0162694 prot_G01576 [chloroplast] + 0.0118793 prot_G01589 [chloroplast] + 0.0266649 prot_G01619 [chloroplast] + 0.0033811 prot_G01722 [chloroplast] + 0.0144323 prot_P56761 [chloroplast] + 0.00342562 prot_P56779 [chloroplast] + 0.00150243 prot_P56781 [chloroplast] + 0.0025454 prot_P56782 [chloroplast] + 0.00239724 prot_P56790 [chloroplast] + 0.00163125 prot_P60129 [chloroplast] + 0.00139477 prot_P61839 [chloroplast] + 0.00161446 prot_P62095 [chloroplast] + 0.00152104 prot_P62100 [chloroplast] + 0.00138054 prot_P62109 [chloroplast] + 0.00172321 prot_P62113 [chloroplast] => O2, oxygen [chloroplast] + 4 H+, proton [thylakoidLumen] + 2 Plastoquinol-9 [chloroplast]
   Genes: ATTanz_1_CG10300 and ATTanz_1_CG10500 and ATTanz_1_CG10730 and ATTanz_1_CG11460 and ATTanz_1_1G15490 and ATTanz_1_1G42390 and ATTanz_1_1G59910 and ATTanz_1_1G70640 and ATTanz_1_2G14190 and ATTanz_1_2G29960 and ATTanz_1_3G30260 and ATTanz_1_3G46540 and ATTanz_1_4G28350 and AtCg00070 and AtCg00080 and AtCg00220 and AtCg00270 and AtCg00300 and AtCg00550 and AtCg00560 and AtCg00570 and AtCg00580 and AtCg00690 and AtCg00700

2466. photosystem II, EC 1.10.3.9
   2 H2O, water [chloroplast] + 4 H+, proton [chloroplast] + 4 Photon [chloroplast] + 2 Plastoquinone-9 [chloroplast] + 0.00847227 prot_G00024 [chloroplast] + 0.00585607 prot_G00137 [chloroplast] + 0.00852701 prot_G00232 [chloroplast] + 0.0043989 prot_G00284 [chloroplast] + 0.00411388 prot_G00503 [chloroplast] + 0.00354605 prot_G00579 [chloroplast] + 0.0105973 prot_G00800 [chloroplast] + 0.00334461 prot_G00816 [chloroplast] + 0.00721216 prot_G01079 [chloroplast] + 0.0162694 prot_G01576 [chloroplast] + 0.0266649 prot_G01619 [chloroplast] + 0.0033811 prot_G01684 [chloroplast] + 0.0118793 prot_G01706 [chloroplast] + 0.0144323 prot_P56761 [chloroplast] + 0.00342562 prot_P56779 [chloroplast] + 0.00150243 prot_P56781 [chloroplast] + 0.0025454 prot_P56782 [chloroplast] + 0.00239724 prot_P56790 [chloroplast] + 0.00163125 prot_P60129 [chloroplast] + 0.00139477 prot_P61839 [chloroplast] + 0.00161446 prot_P62095 [chloroplast] + 0.00152104 prot_P62100 [chloroplast] + 0.00138054 prot_P62109 [chloroplast] + 0.00172321 prot_P62113 [chloroplast] => O2, oxygen [chloroplast] + 4 H+, proton [thylakoidLumen] + 2 Plastoquinol-9 [chloroplast]
   Genes: ATTanz_1_CG10190 and ATTanz_1_CG10500 and ATTanz_1_CG10730 and ATTanz_1_CG11570 and ATTanz_1_1G15490 and ATTanz_1_1G42390 and ATTanz_1_1G59910 and ATTanz_1_1G70640 and ATTanz_1_2G14190 and ATTanz_1_2G29960 and ATTanz_1_3G30260 and ATTanz_1_3G46540 and ATTanz_1_4G28350 and AtCg00070 and AtCg00080 and AtCg00220 and AtCg00270 and AtCg00300 and AtCg00550 and AtCg00560 and AtCg00570 and AtCg00580 and AtCg00690 and AtCg00700

2467. photosystem II, EC 1.10.3.9
   2 H2O, water [chloroplast] + 4 H+, proton [chloroplast] + 4 Photon [chloroplast] + 2 Plastoquinone-9 [chloroplast] + 0.00847227 prot_G00024 [chloroplast] + 0.00585607 prot_G00137 [chloroplast] + 0.00852701 prot_G00232 [chloroplast] + 0.0043989 prot_G00284 [chloroplast] + 0.00411388 prot_G00503 [chloroplast] + 0.00354605 prot_G00579 [chloroplast] + 0.0105973 prot_G00800 [chloroplast] + 0.00334461 prot_G00816 [chloroplast] + 0.00721216 prot_G01079 [chloroplast] + 0.0118793 prot_G01575 [chloroplast] + 0.0033811 prot_G01636 [chloroplast] + 0.0170967 prot_G01673 [chloroplast] + 0.0266649 prot_G01696 [chloroplast] + 0.0144323 prot_P56761 [chloroplast] + 0.00342562 prot_P56779 [chloroplast] + 0.00150243 prot_P56781 [chloroplast] + 0.0025454 prot_P56782 [chloroplast] + 0.00239724 prot_P56790 [chloroplast] + 0.00163125 prot_P60129 [chloroplast] + 0.00139477 prot_P61839 [chloroplast] + 0.00161446 prot_P62095 [chloroplast] + 0.00152104 prot_P62100 [chloroplast] + 0.00138054 prot_P62109 [chloroplast] + 0.00172321 prot_P62113 [chloroplast] => O2, oxygen [chloroplast] + 4 H+, proton [thylakoidLumen] + 2 Plastoquinol-9 [chloroplast]
   Genes: ATTanz_1_CG10110 and ATTanz_1_CG10590 and ATTanz_1_CG11040 and ATTanz_1_CG11250 and ATTanz_1_1G15490 and ATTanz_1_1G42390 and ATTanz_1_1G59910 and ATTanz_1_1G70640 and ATTanz_1_2G14190 and ATTanz_1_2G29960 and ATTanz_1_3G30260 and ATTanz_1_3G46540 and ATTanz_1_4G28350 and AtCg00070 and AtCg00080 and AtCg00220 and AtCg00270 and AtCg00300 and AtCg00550 and AtCg00560 and AtCg00570 and AtCg00580 and AtCg00690 and AtCg00700

2468. photosystem II, EC 1.10.3.9
   2 H2O, water [chloroplast] + 4 H+, proton [chloroplast] + 4 Photon [chloroplast] + 2 Plastoquinone-9 [chloroplast] + 0.00847227 prot_G00024 [chloroplast] + 0.00585607 prot_G00137 [chloroplast] + 0.00852701 prot_G00232 [chloroplast] + 0.0043989 prot_G00284 [chloroplast] + 0.00411388 prot_G00503 [chloroplast] + 0.00354605 prot_G00579 [chloroplast] + 0.00334461 prot_G00816 [chloroplast] + 0.00721216 prot_G01079 [chloroplast] + 0.0106338 prot_G01365 [chloroplast] + 0.0106965 prot_G01588 [chloroplast] + 0.0033811 prot_G01765 [chloroplast] + 0.0167511 prot_G01767 [chloroplast] + 0.014829 prot_G01779 [chloroplast] + 0.0144323 prot_P56761 [chloroplast] + 0.00342562 prot_P56779 [chloroplast] + 0.00150243 prot_P56781 [chloroplast] + 0.0025454 prot_P56782 [chloroplast] + 0.00239724 prot_P56790 [chloroplast] + 0.00163125 prot_P60129 [chloroplast] + 0.00139477 prot_P61839 [chloroplast] + 0.00161446 prot_P62095 [chloroplast] + 0.00152104 prot_P62100 [chloroplast] + 0.00138054 prot_P62109 [chloroplast] + 0.00172321 prot_P62113 [chloroplast] => O2, oxygen [chloroplast] + 4 H+, proton [thylakoidLumen] + 2 Plastoquinol-9 [chloroplast]
   Genes: ATTanz_1_CG10360 and ATTanz_1_CG10430 and ATTanz_1_CG11350 and ATTanz_1_CG11360 and ATTanz_1_1G15490 and ATTanz_1_1G42390 and ATTanz_1_1G59910 and ATTanz_1_1G70640 and ATTanz_1_2G14190 and ATTanz_1_2G29960 and ATTanz_1_3G30260 and ATTanz_1_4G28350 and ATTanz_1_5G66040 and AtCg00070 and AtCg00080 and AtCg00220 and AtCg00270 and AtCg00300 and AtCg00550 and AtCg00560 and AtCg00570 and AtCg00580 and AtCg00690 and AtCg00700

2469. photosystem II, EC 1.10.3.9
   2 H2O, water [chloroplast] + 4 H+, proton [chloroplast] + 4 Photon [chloroplast] + 2 Plastoquinone-9 [chloroplast] + 0.00847227 prot_G00024 [chloroplast] + 0.00585607 prot_G00137 [chloroplast] + 0.00852701 prot_G00232 [chloroplast] + 0.0043989 prot_G00284 [chloroplast] + 0.00411388 prot_G00503 [chloroplast] + 0.00354605 prot_G00579 [chloroplast] + 0.0105973 prot_G00800 [chloroplast] + 0.00334461 prot_G00816 [chloroplast] + 0.00721216 prot_G01079 [chloroplast] + 0.0118793 prot_G01575 [chloroplast] + 0.0170967 prot_G01601 [chloroplast] + 0.0033811 prot_G01664 [chloroplast] + 0.0266649 prot_G01696 [chloroplast] + 0.0144323 prot_P56761 [chloroplast] + 0.00342562 prot_P56779 [chloroplast] + 0.00150243 prot_P56781 [chloroplast] + 0.0025454 prot_P56782 [chloroplast] + 0.00239724 prot_P56790 [chloroplast] + 0.00163125 prot_P60129 [chloroplast] + 0.00139477 prot_P61839 [chloroplast] + 0.00161446 prot_P62095 [chloroplast] + 0.00152104 prot_P62100 [chloroplast] + 0.00138054 prot_P62109 [chloroplast] + 0.00172321 prot_P62113 [chloroplast] => O2, oxygen [chloroplast] + 4 H+, proton [thylakoidLumen] + 2 Plastoquinol-9 [chloroplast]
   Genes: ATTanz_1_CG10110 and ATTanz_1_CG10590 and ATTanz_1_CG11030 and ATTanz_1_CG11260 and ATTanz_1_1G15490 and ATTanz_1_1G42390 and ATTanz_1_1G59910 and ATTanz_1_1G70640 and ATTanz_1_2G14190 and ATTanz_1_2G29960 and ATTanz_1_3G30260 and ATTanz_1_3G46540 and ATTanz_1_4G28350 and AtCg00070 and AtCg00080 and AtCg00220 and AtCg00270 and AtCg00300 and AtCg00550 and AtCg00560 and AtCg00570 and AtCg00580 and AtCg00690 and AtCg00700

2470. photosystem II, EC 1.10.3.9
   2 H2O, water [chloroplast] + 4 H+, proton [chloroplast] + 4 Photon [chloroplast] + 2 Plastoquinone-9 [chloroplast] + 0.00847227 prot_G00024 [chloroplast] + 0.00585607 prot_G00137 [chloroplast] + 0.00852701 prot_G00232 [chloroplast] + 0.0043989 prot_G00284 [chloroplast] + 0.00411388 prot_G00503 [chloroplast] + 0.00354605 prot_G00579 [chloroplast] + 0.0105973 prot_G00800 [chloroplast] + 0.00334461 prot_G00816 [chloroplast] + 0.00721216 prot_G01079 [chloroplast] + 0.0033811 prot_G01568 [chloroplast] + 0.0118793 prot_G01575 [chloroplast] + 0.0266649 prot_G01696 [chloroplast] + 0.0167511 prot_G01767 [chloroplast] + 0.0144323 prot_P56761 [chloroplast] + 0.00342562 prot_P56779 [chloroplast] + 0.00150243 prot_P56781 [chloroplast] + 0.0025454 prot_P56782 [chloroplast] + 0.00239724 prot_P56790 [chloroplast] + 0.00163125 prot_P60129 [chloroplast] + 0.00139477 prot_P61839 [chloroplast] + 0.00161446 prot_P62095 [chloroplast] + 0.00152104 prot_P62100 [chloroplast] + 0.00138054 prot_P62109 [chloroplast] + 0.00172321 prot_P62113 [chloroplast] => O2, oxygen [chloroplast] + 4 H+, proton [thylakoidLumen] + 2 Plastoquinol-9 [chloroplast]
   Genes: ATTanz_1_CG10110 and ATTanz_1_CG10590 and ATTanz_1_CG10940 and ATTanz_1_CG11350 and ATTanz_1_1G15490 and ATTanz_1_1G42390 and ATTanz_1_1G59910 and ATTanz_1_1G70640 and ATTanz_1_2G14190 and ATTanz_1_2G29960 and ATTanz_1_3G30260 and ATTanz_1_3G46540 and ATTanz_1_4G28350 and AtCg00070 and AtCg00080 and AtCg00220 and AtCg00270 and AtCg00300 and AtCg00550 and AtCg00560 and AtCg00570 and AtCg00580 and AtCg00690 and AtCg00700

2471. photosystem II, EC 1.10.3.9
   2 H2O, water [chloroplast] + 4 H+, proton [chloroplast] + 4 Photon [chloroplast] + 2 Plastoquinone-9 [chloroplast] + 0.00847227 prot_G00024 [chloroplast] + 0.00585607 prot_G00137 [chloroplast] + 0.00852701 prot_G00232 [chloroplast] + 0.0043989 prot_G00284 [chloroplast] + 0.00411388 prot_G00503 [chloroplast] + 0.00354605 prot_G00579 [chloroplast] + 0.0105973 prot_G00800 [chloroplast] + 0.00334461 prot_G00816 [chloroplast] + 0.00721216 prot_G01079 [chloroplast] + 0.0118793 prot_G01575 [chloroplast] + 0.0170967 prot_G01639 [chloroplast] + 0.0266649 prot_G01696 [chloroplast] + 0.0033811 prot_G01765 [chloroplast] + 0.0144323 prot_P56761 [chloroplast] + 0.00342562 prot_P56779 [chloroplast] + 0.00150243 prot_P56781 [chloroplast] + 0.0025454 prot_P56782 [chloroplast] + 0.00239724 prot_P56790 [chloroplast] + 0.00163125 prot_P60129 [chloroplast] + 0.00139477 prot_P61839 [chloroplast] + 0.00161446 prot_P62095 [chloroplast] + 0.00152104 prot_P62100 [chloroplast] + 0.00138054 prot_P62109 [chloroplast] + 0.00172321 prot_P62113 [chloroplast] => O2, oxygen [chloroplast] + 4 H+, proton [thylakoidLumen] + 2 Plastoquinol-9 [chloroplast]
   Genes: ATTanz_1_CG10110 and ATTanz_1_CG10590 and ATTanz_1_CG10930 and ATTanz_1_CG11360 and ATTanz_1_1G15490 and ATTanz_1_1G42390 and ATTanz_1_1G59910 and ATTanz_1_1G70640 and ATTanz_1_2G14190 and ATTanz_1_2G29960 and ATTanz_1_3G30260 and ATTanz_1_3G46540 and ATTanz_1_4G28350 and AtCg00070 and AtCg00080 and AtCg00220 and AtCg00270 and AtCg00300 and AtCg00550 and AtCg00560 and AtCg00570 and AtCg00580 and AtCg00690 and AtCg00700

2472. photosystem II, EC 1.10.3.9
   2 H2O, water [chloroplast] + 4 H+, proton [chloroplast] + 4 Photon [chloroplast] + 2 Plastoquinone-9 [chloroplast] + 0.00847227 prot_G00024 [chloroplast] + 0.00585607 prot_G00137 [chloroplast] + 0.00852701 prot_G00232 [chloroplast] + 0.0043989 prot_G00284 [chloroplast] + 0.00411388 prot_G00503 [chloroplast] + 0.00354605 prot_G00579 [chloroplast] + 0.0105973 prot_G00800 [chloroplast] + 0.00334461 prot_G00816 [chloroplast] + 0.00721216 prot_G01079 [chloroplast] + 0.0170967 prot_G01673 [chloroplast] + 0.0266649 prot_G01698 [chloroplast] + 0.0118793 prot_G01726 [chloroplast] + 0.0033811 prot_G01740 [chloroplast] + 0.0144323 prot_P56761 [chloroplast] + 0.00342562 prot_P56779 [chloroplast] + 0.00150243 prot_P56781 [chloroplast] + 0.0025454 prot_P56782 [chloroplast] + 0.00239724 prot_P56790 [chloroplast] + 0.00163125 prot_P60129 [chloroplast] + 0.00139477 prot_P61839 [chloroplast] + 0.00161446 prot_P62095 [chloroplast] + 0.00152104 prot_P62100 [chloroplast] + 0.00138054 prot_P62109 [chloroplast] + 0.00172321 prot_P62113 [chloroplast] => O2, oxygen [chloroplast] + 4 H+, proton [thylakoidLumen] + 2 Plastoquinol-9 [chloroplast]
   Genes: ATTanz_1_CG10040 and ATTanz_1_CG10540 and ATTanz_1_CG11160 and ATTanz_1_CG11250 and ATTanz_1_1G15490 and ATTanz_1_1G42390 and ATTanz_1_1G59910 and ATTanz_1_1G70640 and ATTanz_1_2G14190 and ATTanz_1_2G29960 and ATTanz_1_3G30260 and ATTanz_1_3G46540 and ATTanz_1_4G28350 and AtCg00070 and AtCg00080 and AtCg00220 and AtCg00270 and AtCg00300 and AtCg00550 and AtCg00560 and AtCg00570 and AtCg00580 and AtCg00690 and AtCg00700